C5-Branched dibasic acid metabolism in an organism or community that the file does not name
Subsystem of modelSbo (franciscozorrilla/Chalmers-iGEM2018), a genome-scale metabolic model of an organism or community that the file does not name. It holds 3 reactions and 4 genes.

- 2-oxobutanoate + H+ + pyruvate → (S)-2-acetyl-2-hydroxybutanoate + CO2 in the mitochondrion. 2-aceto-2-hydroxybutanoate synthase (EC 2.2.1.6), encoded by KQC41862.1 or (KQC45275.1 and KQC41862.1). Included by getModelFromHomology
- (2R,3S)-3-isopropylmalate + NAD → (2S)-2-isopropyl-3-oxosuccinate + H+ + NADH in the cytoplasm. 3-isopropylmalate dehydrogenase (EC 1.1.1.85), encoded by KQC45281.1 or KQC45797.1. Included by getModelFromHomology
- H+ + 2 pyruvate → 2-acetyllactic acid + CO2 in the mitochondrion. acetolactate synthase (EC 2.2.1.6), encoded by KQC41862.1 or (KQC45275.1 and KQC41862.1). Included by getModelFromHomology

Genes: KQC41862.1, KQC45275.1, KQC45281.1, KQC45797.1